Path2Models BMID000000141710: Geraniol degradation
Organism: Burkholderia phymatum (strain DSM 17167 / STM815)
5 reactions and 12 genes.
The model assigns no subsystems; reactions are grouped by the KEGG pathway of their KEGG reaction, so a group may be only a fragment of its pathway. Arrows are two-way because the pipeline did not curate directions.

1. 3-methylcrotonyl-CoA:acetyl-CoA C-acyltransferase (MNXR17834_i), EC 2.3.1.16
   CoA + 5-methyl-3-oxo-4-hexenoyl-CoA <=> acetyl-CoA(4-) + 3-methylbut-2-enoyl-CoA  (intracellular)
   Genes: Bphy_0387 or Bphy_3767
   KEGG R08095

2. 7-methyl-3-oxo-6-octenoyl-CoA:acetyl-CoA C-acyltransferase (MNXR60653_i), EC 2.3.1.-, 2.3.1.16
   CoA + 7-methyl-3-oxooct-6-enoyl-CoA OK <=> acetyl-CoA(4-) + 5-methylhex-4-enoyl-CoA  (intracellular)
   Genes: Bphy_0387 or Bphy_3767
   KEGG R08091

3. R08092 (MNXR60654_i), EC 1.3.99.-
   FADH2 + (2E)-5-methylhexa-2,4-dienoyl-CoA <=> 5-methylhex-4-enoyl-CoA + FAD  (intracellular)
   Genes: Bphy_0176 or Bphy_0385 or Bphy_1991 or Bphy_1992
   KEGG R08092

4. 3-hydroxy-5-methylhex-4-enoyl-CoA hydro-lyase (MNXR17832_i), EC 4.2.1.-, 4.2.1.17
   H2O + (2E)-5-methylhexa-2,4-dienoyl-CoA <=> 3-hydroxy-5-methylhex-4-enoyl-CoA  (intracellular)
   Genes: Bphy_0198 or Bphy_2431 or Bphy_2688
   KEGG R08093

5. 3-hydroxy-3-(4-methylpent-3-en-1-yl)glutaryl-CoA acetate-lyase (7-methyl-3-oxooct-6-enoyl-CoA-forming) (MNXR56735_i), EC 4.1.3.26, 4.1.3.4
   4 H(+) + acetate + 7-methyl-3-oxooct-6-enoyl-CoA OK <=> 4 H(+) + 3-hydroxy-3-(4-methylpent-3-en-1-yl)glutaryl-CoA(5-)  (intracellular)
   Genes: Bphy_0165 or Bphy_4250 or Bphy_6613
   KEGG R08090

Genes: Bphy_0387, Bphy_3767, Bphy_0176, Bphy_0385, Bphy_1991, Bphy_1992, Bphy_0198, Bphy_2431, Bphy_2688, Bphy_0165, Bphy_4250, Bphy_6613